Aminosugar metabolism in Streptococcus pneumoniae 2080076
Subsystem of AGORA2 Streptococcus pneumoniae 2080076, a genome-scale metabolic model of Streptococcus pneumoniae 2080076, version 2.01. It holds 14 reactions and 17 genes.

1. N-Acetylneuraminate lyase, EC 4.1.3.3
   N-acetylneuraminate -> N-acetyl-D-mannosamine + Pyruvate  (cytosol)
   Genes: AMCSP16_RS10600
   Rhea 23299; KEGG R01811; MetaNetX MNXR95296

2. N-Acetyl-D-Mannosamine Kinase, EC 2.7.1.60
   N-acetyl-D-mannosamine + ATP -> N-acetyl-D-mannosamine 6-phosphate(2-) + ADP + proton  (cytosol)
   Genes: AMCSP16_RS12945 or AMCSP16_RS10595
   Rhea 25256; KEGG R02705; MetaNetX MNXR95805

3. N-acetylmannosamine 6-phosphate epimerase, EC 5.1.3.9
   N-acetyl-D-mannosamine 6-phosphate(2-) <-> N-acetyl-D-glucosamine 6-phosphate(2-)  (cytosol)
   Genes: AMCSP16_RS10635 or AMCSP16_RS09050
   MetaNetX MNXR81674

4. N-Acetylglucosamine-6-Phosphate Deacetylase, EC 3.5.1.25
   N-acetyl-D-glucosamine 6-phosphate(2-) + Water -> Acetate + D-Glucosamine 6-phosphate  (cytosol)
   Genes: AMCSP16_RS12435
   Rhea 22939; KEGG R02059; MetaNetX MNXR95528

5. Glucosamine-6-Phosphate Deaminase, EC 3.5.99.6
   D-Glucosamine 6-phosphate + Water -> D-Fructose 6-phosphate + Ammonium  (cytosol)
   Genes: AMCSP16_RS09400
   Rhea 12175; KEGG R00765; MetaNetX MNXR99905

6. Glutamine-Fructose-6-Phosphate Transaminase, EC 2.6.1.16
   D-Fructose 6-phosphate + L-glutamine -> D-Glucosamine 6-phosphate + L-glutamate  (cytosol)
   Genes: 914144.3.255.peg
   MetaNetX MNXR100107

7. Hexosaminidase, EC 3.2.1.52
   N,N-diacetylchitobiose + Water <-> 2 N-acetyl-D-glucosamine  (cytosol)
   Genes: AMCSP16_RS03565
   MetaNetX MNXR5635

8. CMP Sialic Acid Synthase, EC 2.7.7.43
   N-acetylneuraminate + CTP -> CMP-N-acetyl-beta-neuraminate(2-) + Diphosphate  (cytosol)
   Genes: AMCSP16_RS09570
   MetaNetX MNXR68555

9. UDP-N-Acetylglucosamine Diphosphorylase, EC 2.7.7.23
   N-Acetyl-D-glucosamine 1-phosphate + proton + UTP -> Diphosphate + UDP-N-acetyl-alpha-D-glucosamine(2-)  (cytosol)
   Genes: 914144.3.929_5_4.peg
   MetaNetX MNXR105033

10. UDP-N-acetylglucosamine 2-epimerase, EC 5.1.3.14
   UDP-N-acetyl-alpha-D-glucosamine(2-) <-> UDP-N-acetyl-D-mannosamine  (cytosol)
   MetaNetX MNXR55976

11. beta-1,4-N-acetylmannosaminyltransferase, EC 2.4.1.187
   UDP-N-acetyl-D-mannosamine + Undecaprenyl diphospho N-acetyl-glucosamine <-> N-Acetyl-beta-D-mannosaminyl-1,4-N-acetyl-D- glucosaminyldiphosphoundecaprenol + proton + UDP  (cytosol)
   MetaNetX MNXR71097

12. UDP-N-Acetylglucosamine 4-Epimerase, EC 5.1.3.7
   UDP-N-acetyl-alpha-D-glucosamine(2-) <-> UDP-N-acetyl-D-galactosamine(2-)  (cytosol)
   Genes: AMCSP16_RS10310 or AMCSP16_RS11420 or AMCSP16_RS11235
   MetaNetX MNXR55978

13. UDP-N-acetylglucosamine 1-carboxyvinyltransferase (EC 2.5.1.7)
   Phosphoenolpyruvate + UDP-N-acetyl-alpha-D-glucosamine(2-) <-> hydrogenphosphate + UDP-N-acetyl-3-O-(1-carboxyvinyl)-D-glucosamine  (cytosol)
   Genes: AMCSP16_RS08060 or AMCSP16_RS11995
   MetaNetX MNXR55980

14. UDPgalactopyranose mutase, EC 5.4.99.9
   UDP-D-galactose(2-) -> UDP-D-galacto-1,4-furanose  (cytosol)
   Genes: AMCSP16_RS04865
   MetaNetX MNXR55999

Genes: AMCSP16_RS10600, AMCSP16_RS12435, AMCSP16_RS03565, AMCSP16_RS10635, AMCSP16_RS09050, AMCSP16_RS12945, AMCSP16_RS10595, AMCSP16_RS09570, AMCSP16_RS09400, 914144.3.255.peg, AMCSP16_RS10310, AMCSP16_RS11420, AMCSP16_RS11235, AMCSP16_RS08060, AMCSP16_RS11995, 914144.3.929_5_4.peg, AMCSP16_RS04865